GCA_025147485.1 (dienerlab/2026_strain_course): S-methyl-5-thio-alpha-D-ribose 1-phosphate degradation I
Organism: an organism or community that the file does not name
3 reactions and 1 gene.

- H2O + 2-Oxoglutaramate → 2-Oxoglutarate + NH3 in the cytosol. 2-Oxoglutaramate amidohydrolase (EC 3.5.1.3, 3.5.1.111), encoded by CP102263_1_2200.
- H2O + 2-Oxosuccinamate → NH3 + Oxaloacetate in the cytosol. 2-Oxosuccinamate amidohydrolase (EC 3.5.1.3, 3.5.1.111), encoded by CP102263_1_2200.
- H2O + Monoamide of a dicarboxylic acid ⇌ NH3 + Dicarboxylate in the cytosol. Monoamide of a dicarboxylic acid amidohydrolase (EC 3.5.1.3, 3.5.1.111), encoded by CP102263_1_2200.